Pathway: 2-Oxocarboxylic acid metabolism - Notothenia coriiceps (black rockcod)
KEGG pathway ncc01210
Organism: Notothenia coriiceps (black rockcod) (Eukaryotes > Animals > Fishes > other Teleostei)
Genes are placed on KEGG's reference pathway by orthology. The organism may not use every step.
Class: Pathway map

2-Oxocarboxylic acids, also called 2-oxo acids and alpha-keto acids, are the most elementary set of metabolites that includes pyruvate (2-oxopropanoate), 2-oxobutanoate, oxaloacetate (2-oxosuccinate) and 2-oxoglutarate. This diagram illustrates the architecture of chain extension and modification reaction modules for 2-oxocarboxylic acids. The chain extension module RM001 is a tricarboxylic pathway where acetyl-CoA derived carbon is used to extend the chain length by one. The chain modification modules RM002 (including RM032) and RM033, together with a reductive amination step (RC00006 or RC00036), generate basic and branched-chain amino acids, respectively. The modification module RM030 is used in the biosynthesis of glucosinolates, a class of plant secondary metabolites, for conversion to oxime followed by addition of thio-glucose moiety. Furthermore, the chain extension from 2-oxoadipate to 2-oxosuberate is followed by coenzyme B biosynthesis in methonogenic archaea.

Citrate cycle, first carbon oxidation, oxaloacetate => 2-oxoglutarate (module M00010, complete in this genome)
1. Oxaloacetate + Acetyl-CoA => Citrate. Citrate + CoA <=> Acetyl-CoA + H2O + Oxaloacetate (R00351, EC 2.3.3.1). Catalysed by citrate synthase: cs (104957256).
2. Citrate => Isocitrate. Citrate <=> cis-Aconitate + H2O (R01325, EC 4.2.1.3). Catalysed by aconitate hydratase: aco2 (104956181), aco1 (104961320). Then: Isocitrate <=> cis-Aconitate + H2O (R01900, EC 4.2.1.3). Catalysed by aconitate hydratase: aco2, aco1. Alternatively: Citrate <=> Isocitrate (R01324, EC 4.2.1.3). Catalysed by aconitate hydratase: aco2, aco1.
3. Isocitrate => 2-Oxoglutarate. Isocitrate + NADP+ <=> Oxalosuccinate + NADPH + H+ (R01899, EC 1.1.1.42). Catalysed by isocitrate dehydrogenase: 104955727, idh2 (104964032). Then: Oxalosuccinate <=> 2-Oxoglutarate + CO2 (R00268, EC 1.1.1.42). Catalysed by isocitrate dehydrogenase: 104955727, idh2. Alternatively: Isocitrate + NADP+ <=> 2-Oxoglutarate + CO2 + NADPH + H+ (R00267, EC 1.1.1.42). Catalysed by isocitrate dehydrogenase: 104955727, idh2. Alternatively: Isocitrate + NAD+ <=> 2-Oxoglutarate + CO2 + NADH + H+ (R00709, EC 1.1.1.41). Catalysed by isocitrate dehydrogenase (NAD+): idh3g (104946225), 104951613, idh3a (104953439), idh3b (104964856).

Further reactions
* 3-Methyl-2-oxobutanoic acid <=> L-Valine. L-Valine + 2-Oxoglutarate <=> 3-Methyl-2-oxobutanoic acid + L-Glutamate (R01214, EC 2.6.1.42). Catalysed by branched-chain amino acid aminotransferase: bcat2 (104954395).
* (S)-3-Methyl-2-oxopentanoic acid <=> L-Isoleucine. L-Isoleucine + 2-Oxoglutarate <=> (S)-3-Methyl-2-oxopentanoic acid + L-Glutamate (R02199, EC 2.6.1.42). Catalysed by branched-chain amino acid aminotransferase: bcat2.
* N-Acetylornithine => L-Ornithine. N-Acetylornithine + H2O <=> Acetate + L-Ornithine (R00669, EC 3.5.1.14). Catalysed by aminoacylase: acy1 (104967510).
* 2-Oxoglutarate <=> L-Glutamate. L-Alanine + 2-Oxoglutarate <=> Pyruvate + L-Glutamate (R00258, EC 2.6.1.2). Catalysed by alanine transaminase: 104941148, 104944808, 104951854, 104952184, 104952186, 104953516.
* Links 2-Oxoglutarate + L-Phenylalanine and L-Glutamate + Phenylpyruvate. L-Phenylalanine + 2-Oxoglutarate <=> Phenylpyruvate + L-Glutamate (R00694, EC 2.6.1.1). Catalysed by aspartate aminotransferase, cytoplasmic: got1 (104955140), got1l1 (104963284); aspartate aminotransferase, mitochondrial: 104955437.
* Links 2-Oxoglutarate + L-Tyrosine and L-Glutamate + 3-(4-Hydroxyphenyl)pyruvate. L-Tyrosine + 2-Oxoglutarate <=> 3-(4-Hydroxyphenyl)pyruvate + L-Glutamate (R00734, EC 2.6.1.1). Catalysed by aspartate aminotransferase, cytoplasmic: got1, got1l1; aspartate aminotransferase, mitochondrial: 104955437.
* 2-Oxoglutarate => Succinyl-CoA. 2-Oxoglutarate + CoA + NAD+ <=> Succinyl-CoA + CO2 + NADH + H+ (R08549, EC 1.2.1.105). Catalysed by 2-oxoglutarate dehydrogenase E1 component: ogdhb (104948021), 104959998, ogdhl (104960694); 2-oxoglutarate dehydrogenase E2 component (dihydrolipoamide succinyltransferase): dlst (104963636), 104964429.
* 2-Oxoadipate => Glutaryl-CoA. 2-Oxoadipate + CoA + NAD+ <=> Glutaryl-CoA + CO2 + NADH + H+ (R01933, EC 1.2.1.-). Catalysed by 2-oxoglutarate dehydrogenase E2 component (dihydrolipoamide succinyltransferase): dlst, 104964429; 2-oxoadipate dehydrogenase E1 component: 104940829.
* 2-Oxoadipate <=> L-2-Aminoadipate. L-2-Aminoadipate + 2-Oxoglutarate <=> 2-Oxoadipate + L-Glutamate (R01939, EC 2.6.1.39). Catalysed by kynurenine/2-aminoadipate aminotransferase: aadat (104951126).
* Pyruvate => Acetyl-CoA. Pyruvate + CoA + NAD+ <=> Acetyl-CoA + CO2 + NADH + H+ (R00209, EC 1.2.1.104). Catalysed by pyruvate dehydrogenase E1 component subunit alpha: 104960622, pdha1a (104965989); pyruvate dehydrogenase E1 component subunit beta: pdhb (104959124); pyruvate dehydrogenase E2 component (dihydrolipoyllysine-residue acetyltransferase): 104948761.
* 3-Methyl-2-oxobutanoic acid => 2-Methylpropanoyl-CoA. 3-Methyl-2-oxobutanoic acid + CoA + NAD+ <=> 2-Methylpropanoyl-CoA + CO2 + NADH + H+ (R01210, EC 1.2.1.25). Catalysed by 2-oxoisovalerate dehydrogenase E1 component subunit alpha: bckdha (104941573).
* 2-Oxobutanoate <=> (S)-2-Aminobutanoate. (S)-2-Aminobutanoate + 2-Oxoglutarate <=> 2-Oxobutanoate + L-Glutamate (R10991, EC 2.6.1.42). Catalysed by branched-chain amino acid aminotransferase: bcat2.
* 2-Oxobutanoate <=> (S)-2-Aminobutanoate. L-Alanine + 2-Oxobutanoate <=> Pyruvate + (S)-2-Aminobutanoate (R10992, EC 2.6.1.44). Catalysed by alanine-glyoxylate transaminase / (R)-3-amino-2-methylpropionate-pyruvate transaminase: 104961016, agxt2 (104961017).
* (S)-3-Methyl-2-oxopentanoic acid => (S)-2-Methylbutanoyl-CoA. (S)-3-Methyl-2-oxopentanoic acid + CoA + NAD+ <=> (S)-2-Methylbutanoyl-CoA + CO2 + NADH + H+ (R03171, EC 1.2.1.25). Catalysed by 2-oxoisovalerate dehydrogenase E1 component subunit alpha: bckdha.
* Oxaloacetate <=> L-Aspartate. L-Aspartate + 2-Oxoglutarate <=> Oxaloacetate + L-Glutamate (R00355, EC 2.6.1.1). Catalysed by aspartate aminotransferase, cytoplasmic: got1, got1l1; aspartate aminotransferase, mitochondrial: 104955437.
* 4-Methyl-2-oxopentanoate <=> L-Leucine. L-Leucine + 2-Oxoglutarate <=> 4-Methyl-2-oxopentanoate + L-Glutamate (R01090, EC 2.6.1.42). Catalysed by branched-chain amino acid aminotransferase: bcat2.
* 4-Methyl-2-oxopentanoate => 3-Methylbutanoyl-CoA. 4-Methyl-2-oxopentanoate + CoA + NAD+ <=> 3-Methylbutanoyl-CoA + CO2 + NADH + H+ (R01651, EC 1.2.1.25). Catalysed by 2-oxoisovalerate dehydrogenase E1 component subunit alpha: bckdha.
* L-Alanine <=> Pyruvate. L-Alanine + Glyoxylate <=> Pyruvate + Glycine (R00369, EC 2.6.1.44). Catalysed by alanine-glyoxylate transaminase / (R)-3-amino-2-methylpropionate-pyruvate transaminase: 104961016, agxt2; alanine-glyoxylate transaminase / serine-glyoxylate transaminase / serine-pyruvate transaminase: agxta (104941658), agxtb (104957881).
* Links 2-Oxo-5-methylthiopentanoic acid and Homomethionine. 2-Oxo-5-methylthiopentanoic acid + L-Amino acid <=> Homomethionine + 2-Oxo acid (R08622, EC 2.6.1.-). Catalysed by branched-chain amino acid aminotransferase: bcat2.
* Links 2-Oxo-6-methylthiohexanoic acid and Dihomomethionine. 2-Oxo-6-methylthiohexanoic acid + L-Amino acid <=> Dihomomethionine + 2-Oxo acid (R08626, EC 2.6.1.-). Catalysed by branched-chain amino acid aminotransferase: bcat2.

Modules complete in this genome
* Citrate cycle, first carbon oxidation, oxaloacetate => 2-oxoglutarate (M00010)

Related pathways
* Citrate cycle (TCA cycle); Arginine biosynthesis; Alanine, aspartate and glutamate metabolism; Glycine, serine and threonine metabolism; Cysteine and methionine metabolism; Valine, leucine and isoleucine biosynthesis; Lysine degradation; Pyruvate metabolism; Propanoate metabolism
